Path2Models BMID000000142593: Methane metabolism
Organism: Brucella melitensis NI
24 reactions and 35 genes.
The model assigns no subsystems; reactions are grouped by the KEGG pathway of their KEGG reaction, so a group may be only a fragment of its pathway. Arrows are two-way because the pipeline did not curate directions.

- D-fructofuranose 1,6-bisphosphate(4-) ⇌ D-glyceraldehyde 3-phosphate + glycerone phosphate in the intracellular. D-fructose-1,6-bisphosphate D-glyceraldehyde-3-phosphate-lyase (glycerone-phosphate-forming) (EC 4.1.2.13), encoded by BMNI_II0811.
- H(+) + ADP + glycerone phosphate ⇌ ATP + glycerone in the intracellular. ATP:glycerone phosphotransferase (EC 2.7.1.29), encoded by BMNI_I1564 or BMNI_I1565 or BMNI_I1566 or BMNI_I1567.
- H2O + D-fructofuranose 1,6-bisphosphate(4-) ⇌ beta-D-fructofuranose 6-phosphate(2-) + phosphate in the intracellular. D-Fructose-1,6-bisphosphate 1-phosphohydrolase (EC 3.1.3.11), encoded by BMNI_I1235 or BMNI_II0812.
- H(+) + D-fructofuranose 1,6-bisphosphate(4-) + ADP ⇌ ATP + beta-D-fructofuranose 6-phosphate(2-) in the intracellular. ATP:D-fructose-6-phosphate 1-phosphotransferase (EC 2.7.1.11), encoded by BMNI_I1235 or BMNI_II0812.
- diphosphate(3-) + AMP + acetyl-CoA(4-) ⇌ CoA + acetate + ATP in the intracellular. Acetate:CoA ligase (AMP-forming) (EC 6.2.1.1), encoded by BMNI_I1733 or BMNI_II0418.
- acetyl phosphate(2-) + ADP ⇌ acetate + ATP in the intracellular. ATP:acetate phosphotransferase (EC 2.7.2.1, 2.7.2.15), encoded by BMNI_II0350.
- H(+) + NADH(2-) + oxaloacetate ⇌ NAD(+) + (S)-malate in the intracellular. (S)-malate:NAD+ oxidoreductase (EC 1.1.1.299, 1.1.1.37, 1.1.1.38), encoded by BMNI_I1833.
- H(+) + NADH(2-) + 3-phospho-hydroxypyruvate ⇌ 3-phospho-D-glycerate + NAD(+) in the intracellular. 3-Phospho-D-glycerate:NAD+ 2-oxidoreductase (EC 1.1.1.95), encoded by BMNI_I1621 or BMNI_II0422.
- 3-phospho-D-glycerate ⇌ 2-phospho-D-glycerate in the intracellular. 2-Phospho-D-glycerate 2,3-phosphomutase (EC 5.4.2.1, 5.4.2.4), encoded by BMNI_I0435 or BMNI_II0993.
- H2O + phosphoenolpyruvate ⇌ 2-phospho-D-glycerate in the intracellular. 2-phospho-D-glycerate hydro-lyase (phosphoenolpyruvate-forming) (EC 4.2.1.11), encoded by BMNI_I1103.
- H(+) + NADH(2-) + 3-hydroxypyruvate ⇌ D-glycerate + NAD(+) in the intracellular. D-Glycerate:NAD+ 2-oxidoreductase (EC 1.1.1.26, 1.1.1.29, 1.1.1.79, 1.1.1.81), encoded by BMNI_I0005 or BMNI_I0377.
- H(+) + NADH(2-) + S-formylglutathionate(1-) ⇌ S-(hydroxymethyl)glutathione(1-) + NAD(+) in the intracellular. S-(hydroxymethyl)glutathione dehydrogenase (EC 1.-.-.-, 1.1.1.284), encoded by BMNI_I0131.
- H(+) + NADH(2-) + formaldehyde ⇌ methanol + NAD(+) in the intracellular. methanol:NAD+ oxidoreductase (EC 1.1.1.244), encoded by BMNI_II0336.
- hydrogen peroxide + formaldehyde ⇌ methanol + dioxygen in the intracellular. Methanol:oxygen oxidereductase (EC 1.1.3.13), encoded by BMNI_II0336.
- 2 H(+) + 2 ferrocytochrome c + formaldehyde ⇌ methanol + 2 ferricytochrome c in the intracellular. methanol:ferricytochrome-c oxidoreductase (EC 1.1.2.7), encoded by BMNI_II0336.
- 2-oxoglutarate + O-phospho-L-serine ⇌ 3-phospho-hydroxypyruvate + L-glutamate in the intracellular. 3-Phosphoserine:2-oxoglutarate aminotransferase (EC 2.6.1.52), encoded by BMNI_I1622.
- H2O + O-phospho-L-serine ⇌ L-serine + phosphate in the intracellular. O-phospho-L-serine phosphohydrolase (EC 3.1.3.2, 3.1.3.26, 3.1.3.3, 3.1.3.8), encoded by BMNI_I1346.
- (6R)-5,10-methylenetetrahydrofolate + H2O + glycine ⇌ L-serine + (6S)-5,6,7,8-tetrahydrofolate in the intracellular. 5,10-Methylenetetrahydrofolate:glycine hydroxymethyltransferase (EC 2.1.2.1), encoded by BMNI_I0760 or BMNI_II0676.
- H2O + glycine + 5,10-methylenetetrahydromethanopterin(3-) ⇌ L-serine + 5,6,7,8-tetrahydromethanopterin(3-) in the intracellular. 5,10-methylenetetrahydromethanopterin:glycine hydroxymethyltransferase (EC 2.1.2.-, 2.1.2.1), encoded by BMNI_I0760.
- L-serine + glyoxylate ⇌ glycine + 3-hydroxypyruvate in the intracellular. L-Serine:glyoxylate aminotransferase (EC 2.6.1.45), encoded by BMNI_I0760.
- H2O + S-formylglutathionate(1-) ⇌ H(+) + formate + glutathione in the intracellular. S-Formylglutathione hydrolase (EC 3.1.2.12), encoded by BMNI_I0127.
- H(+) + oxaloacetate + phosphate ⇌ CO(2) + H2O + phosphoenolpyruvate in the intracellular. phosphate:oxaloacetate carboxy-lyase (adding phosphate;phosphoenolpyruvate-forming) (EC 4.1.1.31), encoded by BMNI_I1991.
- H(+) + CO(2) + reduced ferredoxin + acetyl-CoA(4-) ⇌ CoA + oxidized ferredoxin + pyruvate in the intracellular. pyruvate:ferredoxin 2-oxidoreductase (CoA-acetylating) (EC 1.2.7.-, 1.2.7.1), encoded by BMNI_I1097 or BMNI_I1098 or BMNI_I1099 or BMNI_I1100 or BMNI_I1825 or BMNI_II0035 or BMNI_II0492 or BMNI_II1024.
- H2O + pyruvate + ATP ⇌ 2 H(+) + AMP + phosphoenolpyruvate + phosphate in the intracellular. ATP:pyruvate,water phosphotransferase (EC 2.7.9.2), encoded by BMNI_I1678.